One subsystem of Model Exported from COBRA Toolbox (emilpaulitz/PCM), a genome-scale metabolic model of an organism or community that the file does not name: 7 reactions and 4 genes.

- H2O, water + Phosphoenolpyruvate + Erythrose 4-phosphate + 0.111045 prot_G00200 => Orthophosphate + 3-Deoxy-D-arabino-heptulosonate-7-phosphate in the chloroplast. Phosphoenolpyruvate:D-erythrose-4-phosphate C-(1-carboxyvinyl)transferase (phosphate hydrolysing, 2-carboxy-2-oxoethyl-forming) (EC 2.5.1.54), encoded by ATKyr_1_1G30840.
- Orthophosphate + 3-Deoxy-D-arabino-heptulosonate-7-phosphate + 0.111045 prot_G00200 => H2O, water + Phosphoenolpyruvate + Erythrose 4-phosphate in the chloroplast. Phosphoenolpyruvate:D-erythrose-4-phosphate C-(1-carboxyvinyl)transferase (phosphate hydrolysing, 2-carboxy-2-oxoethyl-forming) (reversible) (EC 2.5.1.54), encoded by ATKyr_1_1G30840.
- H2O, water + Phosphoenolpyruvate + Erythrose 4-phosphate + 0.106965 prot_G01142 => Orthophosphate + 3-Deoxy-D-arabino-heptulosonate-7-phosphate in the chloroplast. Phosphoenolpyruvate:D-erythrose-4-phosphate C-(1-carboxyvinyl)transferase (phosphate hydrolysing, 2-carboxy-2-oxoethyl-forming) (EC 2.5.1.54), encoded by ATKyr_1_4G40810.
- Orthophosphate + 3-Deoxy-D-arabino-heptulosonate-7-phosphate + 0.106965 prot_G01142 => H2O, water + Phosphoenolpyruvate + Erythrose 4-phosphate in the chloroplast. Phosphoenolpyruvate:D-erythrose-4-phosphate C-(1-carboxyvinyl)transferase (phosphate hydrolysing, 2-carboxy-2-oxoethyl-forming) (reversible) (EC 2.5.1.54), encoded by ATKyr_1_4G40810.
- H2O, water + Phosphoenolpyruvate + Erythrose 4-phosphate + 0.110253 prot_G01083 => Orthophosphate + 3-Deoxy-D-arabino-heptulosonate-7-phosphate in the chloroplast. Phosphoenolpyruvate:D-erythrose-4-phosphate C-(1-carboxyvinyl)transferase (phosphate hydrolysing, 2-carboxy-2-oxoethyl-forming) (EC 2.5.1.54), encoded by ATKyr_1_4G47250.
- Orthophosphate + 3-Deoxy-D-arabino-heptulosonate-7-phosphate + 0.110253 prot_G01083 => H2O, water + Phosphoenolpyruvate + Erythrose 4-phosphate in the chloroplast. Phosphoenolpyruvate:D-erythrose-4-phosphate C-(1-carboxyvinyl)transferase (phosphate hydrolysing, 2-carboxy-2-oxoethyl-forming) (reversible) (EC 2.5.1.54), encoded by ATKyr_1_4G47250.
- 3-Deoxy-D-arabino-heptulosonate-7-phosphate + 0.000445233 prot_G01397 => Orthophosphate + 3-Dehydroquinate in the chloroplast. 2-Dehydro-3-deoxy-D-arabino-heptonate 7-phosphate phosphate-lyase (cyclyzing) (EC 4.2.3.4), encoded by ATKyr_1_5G64770.

Subsystem: MetaCyc:3-dehydroquinate biosynthesis I